Geraniol degradation in Streptococcus agalactiae GB00653
Subsystem of AGORA2 Streptococcus agalactiae GB00653, a genome-scale metabolic model of Streptococcus agalactiae GB00653, version 2.01. It holds 3 reactions and 5 genes.

1. geranial:NAD+ oxidoreductase
   Water + Nicotinamide adenine dinucleotide + trans-Citral ⇌ Geranic acid + 2 proton + Nicotinamide adenine dinucleotide - reduced  (cytosol)
   Genes: SAG0336_RS111995 or WP_000542450.1

2. 3-hydroxy-5-methylhex-4-enoyl-CoA:NAD+ oxidoreductase
   3-Hydroxy-5-methylhex-4-enoyl-CoA + Nicotinamide adenine dinucleotide ⇌ 5-Methyl-3-oxo-4-hexenoyl-CoA + proton + Nicotinamide adenine dinucleotide - reduced  (cytosol)
   Genes: SAG0336_RS120420

3. 3-hydroxy-3-(4-methylpent-3-en-1-yl)glutaryl-CoA acetate-lyase
   3-Hydroxy-3-(4-methylpent-3-en-1-yl)glutaryl-CoA ⇌ 7-Methyl-3-oxo-6-octenoyl-CoA + Acetate  (cytosol)
   Genes: SAG0336_RS119770 or WP_000654092.1